One subsystem of Path2Models BMID000000141937, a genome-scale metabolic model of Campylobacter curvus (strain 525.92): 1 reaction and 2 genes.
The model assigns no subsystems; reactions are grouped by the KEGG pathway of their KEGG reaction, so a group may be only a fragment of its pathway. Arrows are two-way because the pipeline did not curate directions.

- H2O + UDP-D-glucose(2-) + 2 NAD(+) <-> 3 H(+) + 2 NADH(2-) + UDP-alpha-D-glucuronate(3-) in the intracellular. UDP-glucose:NAD+ 6-oxidoreductase (EC 1.1.1.22), encoded by CCV52592_1223 or MetaCyc_GJ9P_432_MONOMER. KEGG R00286.

Subsystem: Ascorbate and aldarate metabolism